Pathway: Biosynthesis of nucleotide sugars - Lacticaseibacillus paracasei LOCK919
KEGG pathway lcl01250
Organism: Lacticaseibacillus paracasei LOCK919 (Prokaryotes > Bacteria > Bacilli > Lacticaseibacillus)
Genes are placed on KEGG's reference pathway by orthology. The organism may not use every step.
Class: Pathway map

UDP-MurNAc biosynthesis, Fru-6P => UDP-MurNAc (module M00995, complete in this genome):
1. D-Fructose 6-phosphate => D-Glucosamine 6-phosphate. L-Glutamine + D-Fructose 6-phosphate <=> L-Glutamate + D-Glucosamine 6-phosphate (R00768, EC 2.6.1.16). Catalysed by glutamine---fructose-6-phosphate transaminase (isomerizing): LOCK919_1174.
2. D-Glucosamine 6-phosphate => alpha-D-Glucosamine 1-phosphate. alpha-D-Glucosamine 1-phosphate <=> D-Glucosamine 6-phosphate (R02060, EC 5.4.2.10). Catalysed by phosphoglucosamine mutase: LOCK919_1173.
3. alpha-D-Glucosamine 1-phosphate => N-Acetyl-alpha-D-glucosamine 1-phosphate. Acetyl-CoA + alpha-D-Glucosamine 1-phosphate <=> CoA + N-Acetyl-alpha-D-glucosamine 1-phosphate (R05332, EC 2.3.1.157). Catalysed by bifunctional UDP-N-acetylglucosamine pyrophosphorylase / glucosamine-1-phosphate N-acetyltransferase: LOCK919_2805.
4. N-Acetyl-alpha-D-glucosamine 1-phosphate => UDP-N-acetyl-alpha-D-glucosamine. UTP + N-Acetyl-alpha-D-glucosamine 1-phosphate <=> Diphosphate + UDP-N-acetyl-alpha-D-glucosamine (R00416, EC 2.7.7.23). Catalysed by bifunctional UDP-N-acetylglucosamine pyrophosphorylase / glucosamine-1-phosphate N-acetyltransferase: LOCK919_2805.
5. UDP-N-acetyl-alpha-D-glucosamine => UDP-N-acetyl-3-(1-carboxyvinyl)-D-glucosamine. Phosphoenolpyruvate + UDP-N-acetyl-alpha-D-glucosamine <=> UDP-N-acetyl-3-(1-carboxyvinyl)-D-glucosamine + Orthophosphate (R00660, EC 2.5.1.7). Catalysed by UDP-N-acetylglucosamine 1-carboxyvinyltransferase: LOCK919_2788.
6. UDP-N-acetyl-3-(1-carboxyvinyl)-D-glucosamine => UDP-N-acetylmuramate. UDP-N-acetylmuramate + NAD+ <=> UDP-N-acetyl-3-(1-carboxyvinyl)-D-glucosamine + NADH + H+ (R03191, EC 1.3.1.98). Catalysed by UDP-N-acetylmuramate dehydrogenase: LOCK919_1155. Alternatively: UDP-N-acetylmuramate + NADP+ <=> UDP-N-acetyl-3-(1-carboxyvinyl)-D-glucosamine + NADPH + H+ (R03192, EC 1.3.1.98). Catalysed by UDP-N-acetylmuramate dehydrogenase: LOCK919_1155.

dTDP-L-Rha biosynthesis, Glc-1P => dTDP-L-Rha (module M00793, complete in this genome):
1. D-Glucose 1-phosphate => dTDP-glucose. dTTP + D-Glucose 1-phosphate <=> Diphosphate + dTDP-glucose (R02328, EC 2.7.7.24). Catalysed by glucose-1-phosphate thymidylyltransferase: LOCK919_2220.
2. dTDP-glucose => dTDP-4-oxo-6-deoxy-D-glucose. dTDP-glucose <=> dTDP-4-oxo-6-deoxy-D-glucose + H2O (R06513, EC 4.2.1.46). Catalysed by dTDP-glucose 4,6-dehydratase: LOCK919_2218.
3. dTDP-4-oxo-6-deoxy-D-glucose <=> dTDP-4-dehydro-beta-L-rhamnose (R06514, EC 5.1.3.13). Catalysed by dTDP-4-dehydrorhamnose 3,5-epimerase: LOCK919_2219.
4. dTDP-4-dehydro-beta-L-rhamnose => dTDP-L-rhamnose. dTDP-L-rhamnose + NADP+ <=> dTDP-4-dehydro-beta-L-rhamnose + NADPH + H+ (R02777, EC 1.1.1.133). Catalysed by dTDP-4-dehydrorhamnose reductase: LOCK919_2217.

UDP-Glc biosynthesis, Glc => UDP-Glc (module M00549, complete in this genome):
1. alpha-D-Glucose => alpha-D-Glucose 6-phosphate. ATP + alpha-D-Glucose <=> ADP + alpha-D-Glucose 6-phosphate (R01786, EC 2.7.1.2). Catalysed by glucokinase: LOCK919_1830.
2. alpha-D-Glucose 6-phosphate => D-Glucose 1-phosphate. D-Glucose 1-phosphate <=> alpha-D-Glucose 6-phosphate (R00959, EC 5.4.2.2). Catalysed by phosphoglucomutase: LOCK919_1094.
3. D-Glucose 1-phosphate => UDP-glucose. UTP + D-Glucose 1-phosphate <=> Diphosphate + UDP-glucose (R00289, EC 2.7.7.9). Catalysed by UTP--glucose-1-phosphate uridylyltransferase: LOCK919_1250.

UDP-Gal biosynthesis, Gal => UDP-Gal (module M00554, complete in this genome):
1. alpha-D-Galactose => alpha-D-Galactose 1-phosphate. ATP + alpha-D-Galactose <=> ADP + alpha-D-Galactose 1-phosphate (R01092, EC 2.7.1.6). Catalysed by galactokinase: LOCK919_0765.
2. alpha-D-Galactose 1-phosphate => UDP-alpha-D-galactose. UDP-glucose + alpha-D-Galactose 1-phosphate <=> D-Glucose 1-phosphate + UDP-alpha-D-galactose (R00955, EC 2.7.7.12). Catalysed by UDPglucose--hexose-1-phosphate uridylyltransferase: LOCK919_0767.

UDP-Galf biosynthesis, UDP-Glc => UDP-Galf (module M01004, complete in this genome):
1. UDP-glucose <=> UDP-alpha-D-galactose (R00291, EC 5.1.3.2). Catalysed by UDP-glucose 4-epimerase: LOCK919_0766, LOCK919_2181.
2. UDP-alpha-D-galactose <=> UDP-alpha-D-galactofuranose (R00505, EC 5.4.99.9). Catalysed by UDP-galactopyranose mutase: LOCK919_2229.

Further reactions:
* D-Fructose 6-phosphate <=> D-Mannose 6-phosphate. D-Mannose 6-phosphate <=> D-Fructose 6-phosphate (R00772, EC 5.3.1.8). Catalysed by mannose-6-phosphate isomerase: LOCK919_0306.
* D-Ribulose 5-phosphate => D-Arabinose 5-phosphate. D-Arabinose 5-phosphate <=> D-Ribulose 5-phosphate (R01530, EC 5.3.1.13). Catalysed by arabinose-5-phosphate isomerase: LOCK919_2960.
* UDP-N-acetyl-alpha-D-glucosamine <=> UDP-N-acetyl-D-mannosamine (R00420, EC 5.1.3.14). Catalysed by UDP-N-acetylglucosamine 2-epimerase (non-hydrolysing): LOCK919_2175.
* D-Glucose 1-phosphate => ADP-glucose. ATP + D-Glucose 1-phosphate <=> Diphosphate + ADP-glucose (R00948, EC 2.7.7.27). Catalysed by glucose-1-phosphate adenylyltransferase: LOCK919_2202, LOCK919_2203.
* alpha-D-Glucose 6-phosphate <=> D-Fructose 6-phosphate (R13199, EC 5.3.1.9). Catalysed by glucose-6-phosphate isomerase: LOCK919_1285.
* UDP-L-arabinose <=> UDP-L-arabinofuranose (R09009, EC 5.4.99.9). Catalysed by UDP-galactopyranose mutase: LOCK919_2229.
* D-Fructose => D-Fructose 6-phosphate. ATP + D-Fructose <=> ADP + D-Fructose 6-phosphate (R00760, EC 2.7.1.4). Catalysed by fructokinase: LOCK919_0405.

Modules complete in this genome:
* UDP-Glc biosynthesis, Glc => UDP-Glc (M00549)
* UDP-Gal biosynthesis, Gal => UDP-Gal (M00554)
* dTDP-L-Rha biosynthesis, Glc-1P => dTDP-L-Rha (M00793)
* UDP-GlcNAc biosynthesis, prokaryotes, Fru-6P => UDP-GlcNAc (M00909)
* UDP-MurNAc biosynthesis, Fru-6P => UDP-MurNAc (M00995)
* UDP-Galf biosynthesis, UDP-Glc => UDP-Galf (M01004)
